Pathway: Citrate cycle (TCA cycle) - Enterobacter sp. E20
KEGG pathway enx00020
Organism: Enterobacter sp. E20 (Prokaryotes > Bacteria > Enterobacteria > Enterobacter)
The steps and any description are KEGG's general ones. This genome's genes are matched to them by orthology.
Only part of this genome's gene assignments is listed here.
Class: Metabolism > Carbohydrate metabolism

## Citrate cycle, second carbon oxidation, 2-oxoglutarate => oxaloacetate (module M00011, complete in this genome)
(1) 2-Oxoglutarate + Enzyme N6-(lipoyl)lysine => [Dihydrolipoyllysine-residue succinyltransferase] S-succinyldihydrolipoyllysine. Reaction R00621 then R03316 or R01700.
(2) [Dihydrolipoyllysine-residue succinyltransferase] S-succinyldihydrolipoyllysine <=> Succinyl-CoA + Enzyme N6-(dihydrolipoyl)lysine. Succinyl-CoA + Enzyme N6-(dihydrolipoyl)lysine <=> CoA + [Dihydrolipoyllysine-residue succinyltransferase] S-succinyldihydrolipoyllysine (R02570, EC 2.3.1.61). Catalysed by 2-oxoglutarate dehydrogenase E2 component (dihydrolipoamide succinyltransferase): NI40_006055.
(3) Enzyme N6-(dihydrolipoyl)lysine <=> Enzyme N6-(lipoyl)lysine. Enzyme N6-(dihydrolipoyl)lysine + NAD+ <=> Enzyme N6-(lipoyl)lysine + NADH + H+ (R07618, EC 1.8.1.4). Catalysed by dihydrolipoyl dehydrogenase: NI40_003645.
(4) Succinyl-CoA <=> Succinate. ATP + Succinate + CoA <=> ADP + Orthophosphate + Succinyl-CoA (R00405, EC 6.2.1.5). Catalysed by succinyl-CoA synthetase beta subunit: sucC (NI40_006060).
(5) Succinate <=> Fumarate. Quinone + Succinate <=> Hydroquinone + Fumarate (R02164, EC 1.3.5.1). Catalysed by succinate dehydrogenase flavoprotein subunit: sdhA (NI40_006040); succinate dehydrogenase iron-sulfur subunit: sdhB (NI40_006045); succinate dehydrogenase cytochrome b subunit: sdhC (NI40_006030); succinate dehydrogenase membrane anchor subunit: sdhD (NI40_006035); succinate dehydrogenase flavoprotein subunit: NI40_002095; succinate dehydrogenase iron-sulfur subunit: NI40_002090; succinate dehydrogenase subunit C: NI40_002085; succinate dehydrogenase subunit D: NI40_002080.
(6) Fumarate <=> (S)-Malate. (S)-Malate <=> Fumarate + H2O (R01082, EC 4.2.1.2). Catalysed by fumarate hydratase D: NI40_009530; fumarate hydratase, class I: NI40_009815, NI40_014235; fumarate hydratase, class II: fumC (NI40_009820).
(7) (S)-Malate => Oxaloacetate. (S)-Malate + NAD+ <=> Oxaloacetate + NADH + H+ (R00342, EC 1.1.1.37). Catalysed by malate dehydrogenase: NI40_019945. Alternatively: (S)-Malate + Quinone <=> Oxaloacetate + Hydroquinone (R00361, EC 1.1.5.4). Catalysed by malate dehydrogenase (quinone): NI40_015360.

## Pyruvate oxidation, pyruvate => acetyl-CoA (module M00307, complete in this genome)
(1) Pyruvate + Thiamin diphosphate => 2-(alpha-Hydroxyethyl)thiamine diphosphate. Pyruvate + Thiamin diphosphate <=> 2-(alpha-Hydroxyethyl)thiamine diphosphate + CO2 (R00014, EC 1.2.4.1). Catalysed by pyruvate dehydrogenase E1 component: aceE (NI40_003635).
(2) 2-(alpha-Hydroxyethyl)thiamine diphosphate + Enzyme N6-(lipoyl)lysine <=> [Dihydrolipoyllysine-residue acetyltransferase] S-acetyldihydrolipoyllysine + Thiamin diphosphate (R03270, EC 1.2.4.1). Catalysed by pyruvate dehydrogenase E1 component: aceE.
(3) [Dihydrolipoyllysine-residue acetyltransferase] S-acetyldihydrolipoyllysine <=> Acetyl-CoA + Enzyme N6-(dihydrolipoyl)lysine. Acetyl-CoA + Enzyme N6-(dihydrolipoyl)lysine <=> CoA + [Dihydrolipoyllysine-residue acetyltransferase] S-acetyldihydrolipoyllysine (R02569, EC 2.3.1.12). Catalysed by pyruvate dehydrogenase E2 component (dihydrolipoyllysine-residue acetyltransferase): aceF (NI40_003640).
- Alternative to steps 1-3: Pyruvate => Acetyl-CoA. Pyruvate + CoA + NAD+ <=> Acetyl-CoA + CO2 + NADH + H+ (R00209, EC 1.2.1.104). Catalysed by pyruvate dehydrogenase E1 component: aceE; dihydrolipoyl dehydrogenase: NI40_003645; pyruvate dehydrogenase E2 component (dihydrolipoyllysine-residue acetyltransferase): aceF. Alternatively: 2 Reduced ferredoxin + Acetyl-CoA + CO2 + 2 H+ <=> 2 Oxidized ferredoxin + Pyruvate + CoA (R01196, EC 1.2.7.1). Catalysed by pyruvate-ferredoxin/flavodoxin oxidoreductase: NI40_011970. Alternatively: Pyruvate + CoA + Oxidized flavodoxin <=> Acetyl-CoA + CO2 + Reduced flavodoxin (R10866, EC 1.2.8.1). Catalysed by pyruvate-ferredoxin/flavodoxin oxidoreductase: NI40_011970.
(4) Enzyme N6-(dihydrolipoyl)lysine <=> Enzyme N6-(lipoyl)lysine. Reaction R07618 (NI40_003645), as in step 3 of module M00011.

## Citrate cycle, first carbon oxidation, oxaloacetate => 2-oxoglutarate (module M00010, complete in this genome)
(1) Oxaloacetate + Acetyl-CoA <=> Citrate. Citrate + CoA <=> Acetyl-CoA + H2O + Oxaloacetate (R00351, EC 2.3.3.1). Catalysed by citrate synthase: gltA (NI40_006025).
(2) Citrate <=> Isocitrate. Citrate <=> cis-Aconitate + H2O (R01325, EC 4.2.1.3). Catalysed by aconitate hydratase: NI40_012635; aconitate hydratase 2 / 2-methylisocitrate dehydratase: NI40_003660. Then: Isocitrate <=> cis-Aconitate + H2O (R01900, EC 4.2.1.3). Catalysed by aconitate hydratase: NI40_012635; aconitate hydratase 2 / 2-methylisocitrate dehydratase: NI40_003660. Alternatively: Citrate <=> Isocitrate (R01324, EC 4.2.1.3). Catalysed by aconitate hydratase: NI40_012635; aconitate hydratase 2 / 2-methylisocitrate dehydratase: NI40_003660.
(3) Isocitrate => 2-Oxoglutarate. Reaction R01899 then R00268 or R00267 or R00709.

## Further reactions
- Oxaloacetate => Phosphoenolpyruvate. ATP + Oxaloacetate <=> ADP + Phosphoenolpyruvate + CO2 (R00341, EC 4.1.1.49). Catalysed by phosphoenolpyruvate carboxykinase (ATP): NI40_020635.

## Modules complete in this genome
- Citrate cycle, first carbon oxidation, oxaloacetate => 2-oxoglutarate (M00010)
- Citrate cycle, second carbon oxidation, 2-oxoglutarate => oxaloacetate (M00011)
- Gluconeogenesis, oxaloacetate => fructose-6P (M00003)
- Pyruvate oxidation, pyruvate => acetyl-CoA (M00307)
